One subsystem of Path2Models BMID000000141199, a genome-scale metabolic model of Desulfurivibrio alkaliphilus (strain DSM 19089 / UNIQEM U267 / AHT2): 3 reactions and 9 genes.
The model assigns no subsystems; reactions are grouped by the KEGG pathway of their KEGG reaction, so a group may be only a fragment of its pathway. Arrows are two-way because the pipeline did not curate directions.

1. 5,10-Methylenetetrahydrofolate:glycine hydroxymethyltransferase, EC 2.1.2.1
   (6R)-5,10-methylenetetrahydrofolate + H2O + glycine ⇌ L-serine + (6S)-5,6,7,8-tetrahydrofolate  (intracellular)
   Genes: DaAHT2_1282 or MetaCyc_GHTX_1314_MONOMER

2. L-aspartate:ammonia ligase (AMP-forming), EC 6.3.1.1, 6.3.5.4
   H(+) + diphosphate(3-) + AMP + L-asparagine zwitterion ⇌ NH4(+) + ATP + L-aspartate(1-)  (intracellular)
   Genes: DaAHT2_0190 or DaAHT2_1753 or DaAHT2_2482 or MetaCyc_GHTX_194_MONOMER or MetaCyc_GHTX_1793_MONOMER or MetaCyc_GHTX_1812_MONOMER or MetaCyc_GHTX_2533_MONOMER

3. L-Asparagine amidohydrolase, EC 3.5.1.1, 3.5.1.38, 3.5.5.4
   NH4(+) + L-aspartate(1-) ⇌ L-asparagine zwitterion + H2O  (intracellular)
   Genes: DaAHT2_0190 or DaAHT2_1753 or DaAHT2_2482

Genes: DaAHT2_1282, MetaCyc_GHTX_1314_MONOMER, DaAHT2_0190, DaAHT2_1753, DaAHT2_2482, MetaCyc_GHTX_194_MONOMER, MetaCyc_GHTX_1793_MONOMER, MetaCyc_GHTX_1812_MONOMER, MetaCyc_GHTX_2533_MONOMER

Subsystem: Cyanoamino acid metabolism